Phosphatidylethanolamine Biosynthesis PE(LTE4/14:0) (SMP0127629, PW129248)

Organism: Homo sapiens
Category: Metabolite Pathway / Metabolic

Summary
Phosphatidylethanolamines (PE) are a class of phospholipids that incorporate a phosphoric acid headgroup into a diacylglycerol backbone. They are the second most abundant phospholipid in eukaryotic cell membranes, and contrary to phosphatidylcholine, it is concentrated with phosphatidylserine in the cell membrane's inner leaflet. In Homo sapiens, there exist two phosphatidylethanolamine biosynthesis pathways. In the visualization, all enzymes that are dark green in colour are membrane-localized. The first pathway synthesizes phosphatidylethanolamine from ethanolamine via the Kennedy pathway. First, the cytosol-localized enzyme choline/ethanolamine kinase catalyzes the conversion of choline into phosphocholine. Second, choline-phosphate cytidylyltransferase, localized to the endoplasmic reticulum membrane, catalyzes the conversion of phosphocholine to CDP-choline. Last, choline/ethanolaminephosphotransferase catalyzes phosphatidylcholine biosynthesis from CDP-choline. It requires either magnesium or manganese ions as cofactors. Phosphatidylethanolamine is also synthesized from phosphatidylserine at the mitochondrial inner membrane by phosphatidylserine decarboxylase. Phosphatidylserine, itself, is synthesized using a base-exchange reaction with phosphatidylcholine. This reaction is catalyzed by phosphatidylserine synthase which is located in the endoplasmic reticulum membrane.

Proteins
Choline/ethanolamine kinase (CHKB, Q9Y259); Ethanolamine-phosphate cytidylyltransferase (PCYT2, Q99447); PhosphatidylSerine SYnthase; Choline/EthanolaminePhosphoTransferase

Genes in the diagram
CHKA, PTDSS1, PISD, CEPT1

Metabolites
Adenosine diphosphate; Adenosine triphosphate; Carbon dioxide; CDP-ethanolamine; Choline; Cytidine monophosphate; Cytidine triphosphate; Ethanolamine; Hydrogen Ion; L-Serine; O-Phosphoethanolamine; Phosphatidylcholine; Pyrophosphate

Reactions among these elements
1. Ethanolamine + Adenosine triphosphate => O-Phosphoethanolamine + Adenosine diphosphate + Hydrogen Ion; enzyme: Choline/ethanolamine kinase (CHKA)
2. Cytidine triphosphate + O-Phosphoethanolamine => Pyrophosphate + CDP-ethanolamine; enzyme: Ethanolamine-phosphate cytidylyltransferase (PCYT2)

References
PMID 22791820, PMID 10893425, PMID 19915674, PMID 1618328, PMID 16554811, PMID 15489334, PMID 9083101, PMID 14702039